Cardiolipin Biosynthesis CL(a-13:0/i-14:0/a-25:0/a-17:0)[rac] (PW523942)

Organism: Mus musculus
Category: Metabolic
Propagated by homology from PW398103

Description
Cardiolipin (CL) is an important component of the inner mitochondrial membrane where it constitutes about 20% of the total lipid composition. It is essential for the optimal function of numerous enzymes that are involved in mitochondrial energy metabolism (Wikipedia). Cardiolipin biosynthesis occurs mainly in the mitochondria, but there also exists an alternative synthesis route for CDP-diacylglycerol that takes place in the endoplasmic reticulum. This second route may supplement this pathway. All membrane-localized enzymes are coloured dark green in the image. First, dihydroxyacetone phosphate (or glycerone phosphate) from glycolysis is used by the cytosolic enzyme glycerol-3-phosphate dehydrogenase [NAD(+)] to synthesize sn-glycerol 3-phosphate. Second, the mitochondrial outer membrane enzyme glycerol-3-phosphate acyltransferase esterifies an acyl-group to the sn-1 position of sn-glycerol 3-phosphate to form 1-acyl-sn-glycerol 3-phosphate (lysophosphatidic acid or LPA). Third, the enzyme 1-acyl-sn-glycerol-3-phosphate acyltransferase converts LPA into phosphatidic acid (PA or 1,2-diacyl-sn-glycerol 3-phosphate) by esterifying an acyl-group to the sn-2 position of the glycerol backbone. PA is then transferred to the inner mitochondrial membrane to continue cardiolipin synthesis. Fourth, magnesium-dependent phosphatidate cytidylyltransferase catalyzes the conversion of PA into CDP-diacylglycerol. Fifth, CDP-diacylglycerol--glycerol-3-phosphate 3-phosphatidyltransferase synthesizes phosphatidylglycerophosphate (PGP). Sixth, phosphatidylglycerophosphatase and protein-tyrosine phosphatase dephosphorylates PGP to form phosphatidylglycerol (PG). Last, cardiolipin synthase catalyzes the synthesis of cardiolipin by transferring a phosphatidyl group from a second CDP-diacylglycerol to PG. It requires a divalent metal cation cofactor.

Reactions among these elements
1. Dihydroxyacetone phosphate + NADH => Glycerol 3-phosphate + NAD; enzyme: Glycerol-3-phosphate dehydrogenase [NAD(+)], cytoplasmic (Gpd1)
2. Anteisotridecanoyl-CoA + Glycerol 3-phosphate => Coenzyme A + LysoPA(a-13:0/0:0); enzyme: Glycerol-3-phosphate acyltransferase
3. LysoPA(a-13:0/0:0) + Isotetradecanoyl-CoA => PA(a-13:0/i-14:0) + Coenzyme A; enzyme: 1-Acyl-sn-glycerol-3-phosphate acyltransferase epsilon
4. Cytidine triphosphate + PA(a-13:0/i-14:0) => Pyrophosphate + CDP-DG(a-13:0/i-14:0); enzyme: Phosphatidate cytidylyltransferase 2
5. CDP-DG(a-13:0/i-14:0) + Glycerol 3-phosphate => PGP(a-13:0/i-14:0) + Cytidine monophosphate; enzyme: CDP-diacylglycerol--glycerol-3-phosphate 3-phosphatidyltransferase, mitochondrial

Proteins
Glycerol-3-phosphate dehydrogenase [NAD(+)], cytoplasmic (Gpd1, P13707); Glycerol-3-phosphate dehydrogenase [NAD(+)], cytoplasmic (Gpd1, Q5DTS5); 1-Acyl-sn-glycerol-3-phosphate acyltransferase epsilon (Agpat5, Q9D1E8); 1-acyl-sn-glycerol-3-phosphate acyltransferase epsilon (Agpat5, Q8CGN6); Phosphatidate cytidylyltransferase 2 (Cds2, Q99L43); Phosphatidate cytidylyltransferase 2 (Cds2, Q6NSU1); CDP-diacylglycerol--glycerol-3-phosphate 3-phosphatidyltransferase, mitochondrial (Pgs1, Q8BHF7); CDP-diacylglycerol--glycerol-3-phosphate 3-phosphatidyltransferase, mitochondrial (Pgs1, Q8R4R7); Phosphatidylglycerophosphatase and protein-tyrosine phosphatase 1 (Ptpmt1, Q66GT5); Phosphatidylglycerophosphatase and protein-tyrosine phosphatase 1 (Ptpmt1, Q9D622); Glycerol-3-phosphate acyltransferase; Cardiolipin synthase

Genes in the diagram
Gpam, Crls1

Metabolites
Anteisotridecanoyl-CoA; CDP-DG(a-13:0/i-14:0); CDP-DG(a-25:0/a-17:0); Coenzyme A; Cytidine monophosphate; Cytidine triphosphate; Dihydroxyacetone phosphate; Glycerol 3-phosphate; Hydrogen Ion; Isotetradecanoyl-CoA; LysoPA(a-13:0/0:0); NAD; NADH; PA(a-13:0/i-14:0); PG(16:0/16:0); PGP(a-13:0/i-14:0); Phosphate; Pyrophosphate; Water